Salinibacter_ruber_DSM_13855_SEED_model (yw595/SEED): pyrimidine conversions
Organism: Salinibacter ruber DSM 13855
28 reactions and 17 genes.

1. Cytidine:orthophosphate alpha-D-ribosyltransferase, EC 2.4.2.2
   Phosphate + H+ + Cytidine <-> Cytosine + Ribose 1-phosphate  (cytosol)
   Genes: peg.1083

2. ATP:CMP phosphotransferase, EC 2.7.4.14, 2.7.4.25
   ATP + CMP <-> ADP + CDP  (cytosol)
   Genes: peg.1692

3. ATP:nucleoside-diphosphate phosphatransferase, EC 2.7.4.6
   ATP + CDP <-> ADP + CTP  (cytosol)
   Genes: peg.1007

4. UTP:ammonia ligase(ADP-forming), EC 6.3.4.2
   ATP + NH3 + UTP <-> ADP + Phosphate + CTP + 2 H+  (cytosol)
   Genes: peg.510

5. CTP aminohydrolase, EC 3.5.4.13
   H2O + CTP + H+ -> NH3 + UTP  (cytosol)
   Genes: peg.1351

6. UTP:cytidine 5'-phosphotransferase, EC 2.7.1.48
   UTP + Cytidine <-> UDP + CMP  (cytosol)
   Genes: peg.487

7. UTP:ammonia ligase(ADP-forming), EC 6.3.4.2
   H2O + ATP + L-Glutamine + UTP -> ADP + Phosphate + L-Glutamate + CTP + 2 H+  (cytosol)
   Genes: peg.510

8. ATP:nucleoside-diphosphate phosphatransferase, EC 2.7.4.6
   ATP + UDP <-> ADP + UTP  (cytosol)
   Genes: peg.1007

9. GTP:cytidine 5'-phosphotransferase, EC 2.7.1.48
   GTP + Cytidine <-> GDP + CMP  (cytosol)
   Genes: peg.487

10. ATP:thymidine 5'-phosphotransferase, EC 2.7.1.21
   ATP + Thymidine <-> ADP + dTMP  (cytosol)
   Genes: peg.2418

11. ATP:dTMP phosphotransferase, EC 2.7.4.9
   ATP + dTMP <-> ADP + dTDP  (cytosol)
   Genes: (peg.1461) or (peg.2552)

12. ATP:nucleoside-diphosphate phosphatransferase, EC 2.7.4.6
   ATP + dTDP <-> ADP + TTP  (cytosol)
   Genes: peg.1007

13. Deoxycytidine aminohydrolase, EC 3.5.4.5
   H2O + H+ + Deoxycytidine -> NH3 + Deoxyuridine  (cytosol)
   Genes: peg.1321

14. ATP:deoxyuridine 5'-phosphotransferase, EC 2.7.1.21
   ATP + Deoxyuridine <-> ADP + dUMP  (cytosol)
   Genes: peg.2418

15. 5,10-Methylenetetrahydrofolate:dUMP C-methyltransferase, EC 2.1.1.45
   5-10-Methylenetetrahydrofolate + dUMP -> dTMP + Dihydrofolate  (cytosol)
   Genes: peg.384

16. deoxyuridine:orthophosphate 2-deoxy-D-ribosyltransferase, EC 2.4.2.1
   Phosphate + H+ + Deoxyuridine <-> Uracil + deoxyribose-1-phosphate  (cytosol)
   Genes: (peg.1083) or (peg.2017) or (peg.641)

17. UMP:pyrophosphate phosphoribosyltransferase, EC 2.4.2.9
   Uracil + PRPP -> PPi + UMP  (cytosol)
   Genes: peg.1253

18. ATP:uridine 5'-phosphotransferase, EC 2.7.1.48
   ATP + Uridine <-> ADP + UMP  (cytosol)
   Genes: peg.487

19. ITP:uridine 5'-phosphotransferase, EC 2.7.1.48
   ITP + Uridine <-> IDP + UMP  (cytosol)
   Genes: peg.487

20. ATP:nucleoside-diphosphate phosphatransferase, EC 2.7.4.6
   ATP + IDP <-> ADP + ITP  (cytosol)
   Genes: peg.1007

21. GTP:uridine 5'-phosphotransferase, EC 2.7.1.48
   GTP + Uridine <-> GDP + UMP  (cytosol)
   Genes: peg.487

22. TRDR, EC 1.8.1.9
   NADPH + H+ + trdox <-> NADP + trdrd  (cytosol)
   Genes: (peg.1231) or (peg.2515) or (peg.617)

23. Cytidine aminohydrolase, EC 3.5.4.5
   H2O + H+ + Cytidine -> NH3 + Uridine  (cytosol)
   Genes: peg.1321

24. ATP:CMP phosphotransferase, EC 2.7.4.14, 2.7.4.25
   ATP + dCMP <-> ADP + dCDP  (cytosol)
   Genes: peg.1692

25. ATP:nucleoside-diphosphate phosphatransferase, EC 2.7.4.6
   ATP + dCDP <-> ADP + dCTP  (cytosol)
   Genes: peg.1007

26. dCTP aminohydrolase, EC 3.5.4.13
   H2O + H+ + dCTP -> NH3 + dUTP  (cytosol)
   Genes: peg.1351

27. ATP:nucleoside-diphosphate phosphatransferase, EC 2.7.4.6
   ATP + dUDP <-> ADP + dUTP  (cytosol)
   Genes: peg.1007

28. ATP:cytidine 5'-phosphotransferase, EC 2.7.1.48
   ATP + Cytidine <-> ADP + CMP  (cytosol)
   Genes: peg.487